Microbial metabolism in diverse environments - Roseovarius sp. THAF27 (part 2 of 2)
KEGG pathway roh01120
Organism: Roseovarius sp. THAF27 (Prokaryotes > Bacteria > Alphaproteobacteria > Roseovarius)
Genes are placed on KEGG's reference pathway by orthology. The organism may not use every step.

Further reactions
  Glycolate <=> Glyoxylate. Glycolate + NADP+ <=> Glyoxylate + NADPH + H+ (R00465, EC 1.1.1.79). Catalysed by glyoxylate/hydroxypyruvate reductase: ghrA1, ghrA2.
  Glycolate <=> Glyoxylate. Glycolate + Oxygen <=> Glyoxylate + Hydrogen peroxide (R00475, EC 1.1.3.15). Catalysed by glycolate dehydrogenase iron-sulfur subunit: lutA (FIU89_00575).
  Glycolate <=> Glyoxylate. Glycolate + Acceptor <=> Glyoxylate + Reduced acceptor (R00476, EC 1.1.99.14). Catalysed by glycolate dehydrogenase iron-sulfur subunit: lutA.
  Pyruvate <=> Phosphoenolpyruvate. ATP + Pyruvate <=> ADP + Phosphoenolpyruvate (R00200, EC 2.7.1.40). Catalysed by pyruvate kinase: ttuE (FIU89_19880).
  Phosphonoacetaldehyde <=> Acetaldehyde. Phosphonoacetaldehyde + H2O <=> Acetaldehyde + Orthophosphate (R00747, EC 3.11.1.1). Catalysed by phosphonoacetaldehyde hydrolase: phnX (FIU89_05565).
  Pyruvate <=> Acetyl-CoA. Pyruvate + CoA + NAD+ <=> Acetyl-CoA + CO2 + NADH + H+ (R00209, EC 1.2.1.104). Catalysed by pyruvate dehydrogenase E1 component subunit alpha: acoA (FIU89_08105); pyruvate dehydrogenase E1 component subunit beta: bfmBAB2 (FIU89_08095); dihydrolipoyl dehydrogenase: lpd1 (FIU89_11710), lpd2 (FIU89_19235); pyruvate dehydrogenase E2 component (dihydrolipoyllysine-residue acetyltransferase): pdhC (FIU89_08090).
  Pyruvate + Succinate semialdehyde <=> 2,4-Dihydroxyhept-2-enedioate. Succinate semialdehyde + Pyruvate <=> 2,4-Dihydroxyhept-2-enedioate (R01647, EC 4.1.2.52). Catalysed by 4-hydroxy-2-oxoheptanedioate aldolase: hpcH (FIU89_18870).
  Succinate semialdehyde <=> Succinate. Succinate semialdehyde + NAD+ + H2O <=> Succinate + NADH + H+ (R00713, EC 1.2.1.16). Catalysed by succinate-semialdehyde dehydrogenase / glutarate-semialdehyde dehydrogenase: davD, gabD2, gabD4, gabD5, araE.
  Succinate semialdehyde <=> Succinate. Succinate semialdehyde + NADP+ + H2O <=> Succinate + NADPH + H+ (R00714, EC 1.2.1.16, 1.2.1.79). Catalysed by succinate-semialdehyde dehydrogenase / glutarate-semialdehyde dehydrogenase: davD, gabD2, gabD4, gabD5, araE.
  (S)-3-Hydroxybutanoyl-CoA <=> Acetoacetyl-CoA. (S)-3-Hydroxybutanoyl-CoA + NADP+ <=> Acetoacetyl-CoA + NADPH + H+ (R01976, EC 1.1.1.157). Catalysed by 3-hydroxybutyryl-CoA dehydrogenase: mmgB.
  L-Glutamate <=> L-Glutamine. 2 L-Glutamate + NADP+ <=> L-Glutamine + 2-Oxoglutarate + NADPH + H+ (R00114, EC 1.4.1.13). Catalysed by glutamate synthase (NADPH) large chain: gltB2; glutamate synthase (NADPH) small chain: gltD.
  L-Glutamate <=> 2-Oxoglutarate. L-Glutamate + NAD+ + H2O <=> 2-Oxoglutarate + Ammonia + NADH + H+ (R00243, EC 1.4.1.3). Catalysed by glutamate dehydrogenase (NAD(P)+): gdhA.
  2-Oxoglutarate <=> Succinyl-CoA. 2-Oxoglutarate + CoA + NAD+ <=> Succinyl-CoA + CO2 + NADH + H+ (R08549, EC 1.2.1.105). Catalysed by 2-oxoglutarate dehydrogenase E1 component: sucA (FIU89_19205); dihydrolipoyl dehydrogenase: lpd1, lpd2; 2-oxoglutarate dehydrogenase E2 component (dihydrolipoamide succinyltransferase): sucB (FIU89_19210).
  4-Aminobutanoate <=> Succinate semialdehyde. 4-Aminobutanoate + Pyruvate <=> Succinate semialdehyde + L-Alanine (R10178, EC 2.6.1.96). Catalysed by 4-aminobutyrate---pyruvate transaminase: tpa5 (FIU89_15075).
  L-Glutamate <=> L-Glutamyl-tRNA(Glu). tRNA(Glu) + L-Glutamate + ATP <=> L-Glutamyl-tRNA(Glu) + Diphosphate + AMP (R05578, EC 6.1.1.17). Catalysed by glutamyl-tRNA synthetase: gltX1 (FIU89_08735), gltX3 (FIU89_15695).
  (S)-4-Amino-5-oxopentanoate <=> 5-Aminolevulinate. 5-Aminolevulinate <=> (S)-4-Amino-5-oxopentanoate (R02272, EC 5.4.3.8). Catalysed by glutamate-1-semialdehyde 2,1-aminomutase: hemL (FIU89_04715).
  5-Aminolevulinate <=> Porphobilinogen. 2 5-Aminolevulinate <=> Porphobilinogen + 2 H2O (R00036, EC 4.2.1.24). Catalysed by porphobilinogen synthase: hemB (FIU89_10465).
  Porphobilinogen <=> Hydroxymethylbilane. 4 Porphobilinogen + H2O <=> Hydroxymethylbilane + 4 Ammonia (R00084, EC 2.5.1.61). Catalysed by hydroxymethylbilane synthase: hemC (FIU89_17940).
  Uroporphyrinogen III <=> Precorrin 2. 2 S-Adenosyl-L-methionine + Uroporphyrinogen III <=> 2 S-Adenosyl-L-homocysteine + Precorrin 2 (R03194, EC 2.1.1.107). Catalysed by uroporphyrin-III C-methyltransferase / precorrin-2 dehydrogenase / sirohydrochlorin ferrochelatase: cysG2 (FIU89_08315); uroporphyrin-III C-methyltransferase: sumT (FIU89_17385).
  Precorrin 2 <=> Sirohydrochlorin. Precorrin 2 + NAD+ <=> Sirohydrochlorin + NADH + H+ (R03947, EC 1.3.1.76). Catalysed by uroporphyrin-III C-methyltransferase / precorrin-2 dehydrogenase / sirohydrochlorin ferrochelatase: cysG2.
  3-Phospho-D-glycerate <=> 3-Phosphonooxypyruvate. 3-Phospho-D-glycerate + NAD+ <=> 3-Phosphonooxypyruvate + NADH + H+ (R01513, EC 1.1.1.95). Catalysed by D-3-phosphoglycerate dehydrogenase / 2-oxoglutarate reductase: serA (FIU89_19625).
  D-Ribose 5-phosphate <=> 5-Phospho-alpha-D-ribose 1-diphosphate. ATP + D-Ribose 5-phosphate <=> AMP + 5-Phospho-alpha-D-ribose 1-diphosphate (R01049, EC 2.7.6.1). Catalysed by ribose-phosphate pyrophosphokinase: prs (FIU89_02965).
  D-Lysine <=> 6-Amino-2-oxohexanoate. D-Lysine + 2-Oxo acid <=> 6-Amino-2-oxohexanoate + D-Amino acid (R02851, EC 2.6.1.21). Catalysed by D-alanine transaminase: dat (FIU89_19905).
  L-Serine <=> O-Acetyl-L-serine. L-Serine + Acetyl-CoA <=> O-Acetyl-L-serine + CoA (R00586, EC 2.3.1.30). Catalysed by serine O-acetyltransferase: cysE (FIU89_08080).
  Hydrogen sulfide + O-Acetyl-L-serine <=> Acetate + L-Cysteine. O-Acetyl-L-serine + Hydrogen sulfide <=> L-Cysteine + Acetate (R00897, EC 2.5.1.47). Catalysed by cysteine synthase: FIU89_05490, cysK1 (FIU89_09250), cysK2 (FIU89_20155).
  2-Phospho-D-glycerate <=> 3-Phospho-D-glycerate (R01518, EC 5.4.2.12). Catalysed by 2,3-bisphosphoglycerate-independent phosphoglycerate mutase: gpmI (FIU89_18725).
  alpha-D-Glucose 6-phosphate <=> beta-D-Fructose 6-phosphate (R02740, EC 5.3.1.9). Catalysed by glucose-6-phosphate isomerase: pgi.
  3-Fumarylpyruvate <=> Fumarate + Pyruvate. 3-Fumarylpyruvate + H2O <=> Fumarate + Pyruvate (R01085, EC 3.7.1.20). Catalysed by fumarylpyruvate hydrolase: nagK (FIU89_15030).
  Formate <=> CO2. Formate + NAD+ <=> H+ + CO2 + NADH (R00519, EC 1.17.1.9). Catalysed by formate dehydrogenase iron-sulfur subunit: hndC1 (FIU89_00060), fdhB1 (FIU89_15850); formate dehydrogenase subunit gamma: hndA (FIU89_00065), fdnI (FIU89_15845); formate dehydrogenase beta subunit: hndC2 (FIU89_14055).
  2,3-Dihydroxytoluene <=> 2-Hydroxy-6-keto-2,4-heptadienoate. 2,3-Dihydroxytoluene + Oxygen <=> 2-Hydroxy-6-keto-2,4-heptadienoate (R04089, EC 1.13.11.2). Catalysed by catechol 2,3-dioxygenase: catE.
  6-Hydroxynicotinate <=> 6-Oxo-1,4,5,6-tetrahydronicotinate. 6-Hydroxynicotinate + Reduced ferredoxin <=> 6-Oxo-1,4,5,6-tetrahydronicotinate + Oxidized ferredoxin (R03164, EC 1.3.7.1). Catalysed by 6-hydroxynicotinate reductase: hnr (FIU89_19765).
  S-(Hydroxymethyl)glutathione <=> S-Formylglutathione. S-(Hydroxymethyl)glutathione + NAD+ <=> S-Formylglutathione + NADH + H+ (R06983, EC 1.1.1.284). Catalysed by S-(hydroxymethyl)glutathione dehydrogenase / alcohol dehydrogenase: frmA (FIU89_03600), flhA (FIU89_13725).
  S-Formylglutathione <=> Formate. S-Formylglutathione + H2O <=> Formate + Glutathione (R00527, EC 3.1.2.12). Catalysed by S-formylglutathione hydrolase: fghA1 (FIU89_00345), fghA2 (FIU89_13730).
  Methylamine <=> N-Methyl-L-glutamate. Methylamine + L-Glutamate <=> Ammonia + N-Methyl-L-glutamate (R01586, EC 2.1.1.21). Catalysed by methylamine---glutamate N-methyltransferase subunit A: glmS (FIU89_08600), purF2 (FIU89_17910); methylamine---glutamate N-methyltransferase subunit B: FIU89_17905; methylamine---glutamate N-methyltransferase subunit C: gltB1 (FIU89_08610), gltA2 (FIU89_17900).
  N-Methyl-L-glutamate <=> Formaldehyde. N-Methyl-L-glutamate + Acceptor + H2O <=> L-Glutamate + Formaldehyde + Reduced acceptor (R00609, EC 1.5.99.5). Catalysed by methylglutamate dehydrogenase subunit A: soxB1 (FIU89_00280), soxB3 (FIU89_14595); methylglutamate dehydrogenase subunit C: gcvT1 (FIU89_00270), gcvT3 (FIU89_14585); methylglutamate dehydrogenase subunit D: FIU89_14580.
  L-Aspartate 4-semialdehyde <=> (2S,4S)-4-Hydroxy-2,3,4,5-tetrahydrodipicolinate. L-Aspartate 4-semialdehyde + Pyruvate <=> (2S,4S)-4-Hydroxy-2,3,4,5-tetrahydrodipicolinate + H2O (R10147, EC 4.3.3.7). Catalysed by 4-hydroxy-tetrahydrodipicolinate synthase: dapA2 (FIU89_15290), dapA3 (FIU89_17875), dapA4 (FIU89_18600).
  3-Hydroxypimeloyl-CoA <=> 3-Oxopimeloyl-CoA. 3-Hydroxypimeloyl-CoA + NAD+ <=> 3-Oxopimeloyl-CoA + NADH + H+ (R05305, EC 1.1.1.35). Catalysed by 3-hydroxyacyl-CoA dehydrogenase / enoyl-CoA hydratase / 3-hydroxybutyryl-CoA epimerase: fadJ1, fadJ2; 3-hydroxyacyl-CoA dehydrogenase: fadB1.
  3-Oxopimeloyl-CoA <=> Glutaryl-CoA. 3-Oxopimeloyl-CoA + CoA <=> Glutaryl-CoA + Acetyl-CoA (R05586, EC 2.3.1.16). Catalysed by acetyl-CoA acyltransferase: fadA2.
  Dimethylamine <=> Methylamine. Dimethylamine + H2O + Electron-transferring flavoprotein <=> Methylamine + Formaldehyde + Reduced electron-transferring flavoprotein (R01588, EC 1.5.8.1). Catalysed by dimethylamine/trimethylamine dehydrogenase: tmd (FIU89_18495).
  Trimethylamine <=> Dimethylamine. Trimethylamine + H2O + Electron-transferring flavoprotein <=> Dimethylamine + Formaldehyde + Reduced electron-transferring flavoprotein (R02511, EC 1.5.8.2). Catalysed by dimethylamine/trimethylamine dehydrogenase: tmd.
  Xanthine <=> Urate. Xanthine + NAD+ + H2O <=> Urate + NADH + H+ (R02103, EC 1.17.1.4). Catalysed by xanthine dehydrogenase YagR molybdenum-binding subunit: xdhA (FIU89_04930); xanthine dehydrogenase YagS FAD-binding subunit: hcrB (FIU89_04935); xanthine dehydrogenase FAD-binding subunit: ndhF (FIU89_14350); xanthine dehydrogenase YagT iron-sulfur-binding subunit: ndhS1 (FIU89_04940).
  (S)-Allantoin <=> Allantoate. (S)-Allantoin + H2O <=> Allantoate (R02425, EC 3.5.2.5). Catalysed by allantoinase: FIU89_10330.
  Urea <=> HCO3- + Ammonia. Urea + 2 H2O <=> HCO3- + 2 Ammonia (R13420, EC 3.5.1.5). Catalysed by urease subunit alpha: ureC1 (FIU89_13540); urease subunit beta: ureB1 (FIU89_13550); urease subunit gamma: ureA (FIU89_13560).
  Ammonia <=> L-Glutamine. ATP + L-Glutamate + Ammonia <=> ADP + Orthophosphate + L-Glutamine (R00253, EC 6.3.1.2). Catalysed by glutamine synthetase: glnA1 (FIU89_07955), glnT (FIU89_08615), glnA2 (FIU89_11505), puuA1 (FIU89_12805), puuA2 (FIU89_12815), glnA3 (FIU89_17915).
  (S)-Ureidoglycine <=> (S)-Ureidoglycolate. (S)-Ureidoglycine + H2O <=> (S)-Ureidoglycolate + Ammonia (R05554, EC 3.5.3.26). Catalysed by (S)-ureidoglycine aminohydrolase: FIU89_10340.
  (S)-Allantoin <=> (R)(-)-Allantoin (R03925, EC 5.1.99.3). Catalysed by allantoin racemase: FIU89_10320.
  Acrylic acid <=> Propenoyl-CoA. Acetyl-CoA + Acrylic acid <=> Acetate + Propenoyl-CoA (R05509, EC 2.8.3.12). Catalysed by glutaconate CoA-transferase, subunit A: gctA (FIU89_08910); glutaconate CoA-transferase, subunit B: catJ (FIU89_08915).
  Acrylic acid <=> Acrylamide. Acrylic acid + Ammonia <=> Acrylamide + H2O (R05551, EC 3.5.1.4). Catalysed by amidase: aam1 (FIU89_08480), nylA (FIU89_15710), amiE (FIU89_17185).
  Acrylamide <=> Acrylonitrile. Acrylamide <=> Acrylonitrile + H2O (R05379, EC 4.2.1.84). Catalysed by nitrile hydratase subunit beta: nthB (FIU89_02040).
  3'-Phosphoadenylyl sulfate <=> Adenylyl sulfate. 3'-Phosphoadenylyl sulfate + H2O <=> Adenylyl sulfate + Orthophosphate (R00508, EC 3.1.3.7). Catalysed by 3'(2'), 5'-bisphosphate nucleotidase: cysQ (FIU89_20645).
  Sulfite <=> Sulfate. Sulfite + Quinone + H2O <=> Sulfate + Hydroquinone (R11487, EC 1.8.5.6). Catalysed by sulfite dehydrogenase (quinone) subunit SoeA: ttrA (FIU89_00485); sulfite dehydrogenase (quinone) subunit SoeB: ttrB (FIU89_00495).
  O-Succinyl-L-homoserine + Hydrogen sulfide <=> L-Homocysteine + Succinate (R01288, EC 2.5.1.48, 2.5.1.-). Catalysed by cystathionine gamma-synthase: metB (FIU89_03065); O-succinylhomoserine sulfhydrylase: metZ (FIU89_06815).
  Thiosulfate <=> Sulfite. Thiosulfate + Cyanide ion <=> Sulfite + Thiocyanate (R01931, EC 2.8.1.1). Catalysed by thiosulfate/3-mercaptopyruvate sulfurtransferase: sseA (FIU89_00375).
  D-Glucose 1-phosphate <=> UDP-glucose. UTP + D-Glucose 1-phosphate <=> Diphosphate + UDP-glucose (R00289, EC 2.7.7.9). Catalysed by UTP--glucose-1-phosphate uridylyltransferase: gtaB (FIU89_20655).
  UDP-glucose <=> UDP-glucuronate. UDP-glucose + H2O + 2 NAD+ <=> UDP-glucuronate + 2 NADH + 2 H+ (R00286, EC 1.1.1.22). Catalysed by UDPglucose 6-dehydrogenase: tuaD (FIU89_19410), ugd2 (FIU89_21975).
  O-Phospho-L-serine <=> L-Serine. O-Phospho-L-serine + H2O <=> L-Serine + Orthophosphate (R00582, EC 3.1.3.3). Catalysed by phosphoserine phosphatase: serB (FIU89_19640).
  Ethanol <=> Acetaldehyde. Ethanol + NAD+ <=> Acetaldehyde + NADH + H+ (R00754, EC 1.1.1.1). Catalysed by S-(hydroxymethyl)glutathione dehydrogenase / alcohol dehydrogenase: frmA, flhA.
  D-Fructose 1-phosphate <=> Glycerone phosphate. D-Fructose 1-phosphate <=> Glycerone phosphate + D-Glyceraldehyde (R02568, EC 4.1.2.13). Catalysed by fructose-bisphosphate aldolase, class I: fda.
  beta-D-Glucose <=> beta-D-Glucose 6-phosphate. ATP + beta-D-Glucose <=> ADP + beta-D-Glucose 6-phosphate (R01600, EC 2.7.1.2). Catalysed by glucokinase: glk (FIU89_18875).
  alpha-D-Glucose <=> alpha-D-Glucose 6-phosphate. ATP + alpha-D-Glucose <=> ADP + alpha-D-Glucose 6-phosphate (R01786, EC 2.7.1.2). Catalysed by glucokinase: glk.
  D-Glucose 1-phosphate <=> alpha-D-Glucose 6-phosphate (R00959, EC 5.4.2.2). Catalysed by phosphomannomutase / phosphoglucomutase: algC (FIU89_01735).
  Butanal <=> Butanoyl-CoA. Butanal + CoA + NAD+ <=> Butanoyl-CoA + NADH + H+ (R01172, EC 1.2.1.10). Catalysed by acetaldehyde dehydrogenase (acetylating): adhE.
  Benzoyl phosphate <=> Benzoate. Benzoyl phosphate + H2O <=> Benzoate + Orthophosphate (R01421, EC 3.6.1.7). Catalysed by acylphosphatase: acyP (FIU89_04485).
  Pyridoxamine <=> Pyridoxal. Pyridoxamine + H2O + Oxygen <=> Pyridoxal + Ammonia + Hydrogen peroxide (R01710, EC 1.4.3.5). Catalysed by pyridoxamine 5'-phosphate oxidase: pdxH (FIU89_08815).
  Pyridoxine <=> Pyridoxal. Pyridoxine + Oxygen <=> Pyridoxal + Hydrogen peroxide (R01711, EC 1.4.3.5). Catalysed by pyridoxamine 5'-phosphate oxidase: pdxH.
  O-Phospho-L-homoserine <=> L-Threonine. O-Phospho-L-homoserine + H2O <=> L-Threonine + Orthophosphate (R01466, EC 4.2.3.1). Catalysed by threonine synthase: thrC (FIU89_04435).
  L-Threonine <=> Glycine. L-Threonine <=> Glycine + Acetaldehyde (R00751, EC 4.1.2.48). Catalysed by threonine aldolase: ltaE (FIU89_02980), ltaA (FIU89_03525).
  L-Homoserine <=> L-Aspartate 4-semialdehyde. L-Homoserine + NAD+ <=> L-Aspartate 4-semialdehyde + NADH + H+ (R01773, EC 1.1.1.3). Catalysed by homoserine dehydrogenase: hom (FIU89_14640).
  L-Homoserine <=> L-Aspartate 4-semialdehyde. L-Homoserine + NADP+ <=> L-Aspartate 4-semialdehyde + NADPH + H+ (R01775, EC 1.1.1.3). Catalysed by homoserine dehydrogenase: hom.
  L-Homoserine <=> O-Succinyl-L-homoserine. Succinyl-CoA + L-Homoserine <=> CoA + O-Succinyl-L-homoserine (R01777, EC 2.3.1.46). Catalysed by homoserine O-succinyltransferase/O-acetyltransferase: metA (FIU89_09965).
  Trimethylamine N-oxide <=> Dimethylamine. Trimethylamine N-oxide <=> Dimethylamine + Formaldehyde (R02512, EC 4.1.2.32). Catalysed by trimethylamine-oxide aldolase: gcvT5 (FIU89_18655).
  N-Succinyl-LL-2,6-diaminoheptanedioate <=> LL-2,6-Diaminoheptanedioate. N-Succinyl-LL-2,6-diaminoheptanedioate + H2O <=> Succinate + LL-2,6-Diaminoheptanedioate (R02734, EC 3.5.1.18). Catalysed by succinyl-diaminopimelate desuccinylase: dapE1 (FIU89_01840), dapE2 (FIU89_02630).
  LL-2,6-Diaminoheptanedioate <=> meso-2,6-Diaminoheptanedioate (R02735, EC 5.1.1.7). Catalysed by diaminopimelate epimerase: dapF (FIU89_00940).
  meso-2,6-Diaminoheptanedioate <=> L-Lysine. meso-2,6-Diaminoheptanedioate <=> L-Lysine + CO2 (R00451, EC 4.1.1.20). Catalysed by diaminopimelate decarboxylase: lysA (FIU89_19275).
  2-Carboxy-2,5-dihydro-5-oxofuran-2-acetate <=> 2-Oxo-2,3-dihydrofuran-5-acetate. 2-Carboxy-2,5-dihydro-5-oxofuran-2-acetate <=> 2-Oxo-2,3-dihydrofuran-5-acetate + CO2 (R03470, EC 4.1.1.44). Catalysed by 4-carboxymuconolactone decarboxylase: FIU89_04745, FIU89_07435, FIU89_16940.
  3-Hydroxy-3-(4-methylpent-3-en-1-yl)glutaryl-CoA <=> 7-Methyl-3-oxo-6-octenoyl-CoA. 3-Hydroxy-3-(4-methylpent-3-en-1-yl)glutaryl-CoA <=> 7-Methyl-3-oxo-6-octenoyl-CoA + Acetate (R08090, EC 4.1.3.4). Catalysed by hydroxymethylglutaryl-CoA lyase: yngG (FIU89_12320).
  7-Methyl-3-oxo-6-octenoyl-CoA <=> 5-Methylhex-4-enoyl-CoA + Acetyl-CoA. 7-Methyl-3-oxo-6-octenoyl-CoA + CoA <=> 5-Methylhex-4-enoyl-CoA + Acetyl-CoA (R08091, EC 2.3.1.16). Catalysed by acetyl-CoA acyltransferase: fadA2.
  (2E)-5-Methylhexa-2,4-dienoyl-CoA <=> 3-Hydroxy-5-methylhex-4-enoyl-CoA. (2E)-5-Methylhexa-2,4-dienoyl-CoA + H2O <=> 3-Hydroxy-5-methylhex-4-enoyl-CoA (R08093, EC 4.2.1.17). Catalysed by 3-hydroxyacyl-CoA dehydrogenase / enoyl-CoA hydratase / 3-hydroxybutyryl-CoA epimerase: fadJ1, fadJ2.
  3-Hydroxy-5-methylhex-4-enoyl-CoA <=> 5-Methyl-3-oxo-4-hexenoyl-CoA. 3-Hydroxy-5-methylhex-4-enoyl-CoA + NAD+ <=> 5-Methyl-3-oxo-4-hexenoyl-CoA + NADH + H+ (R08094, EC 1.1.1.35). Catalysed by 3-hydroxyacyl-CoA dehydrogenase / enoyl-CoA hydratase / 3-hydroxybutyryl-CoA epimerase: fadJ1, fadJ2.
  5-Methyl-3-oxo-4-hexenoyl-CoA <=> 3-Methylcrotonyl-CoA. 5-Methyl-3-oxo-4-hexenoyl-CoA + CoA <=> 3-Methylcrotonyl-CoA + Acetyl-CoA (R08095, EC 2.3.1.16). Catalysed by acetyl-CoA acyltransferase: fadA2.
  O-Phospho-L-serine <=> 3-Phosphonooxypyruvate. O-Phospho-L-serine + 2-Oxoglutarate <=> 3-Phosphonooxypyruvate + L-Glutamate (R04173, EC 2.6.1.52). Catalysed by phosphoserine aminotransferase: serC (FIU89_19630).
  2,3,4,5-Tetrahydrodipicolinate <=> (2S,4S)-4-Hydroxy-2,3,4,5-tetrahydrodipicolinate. 2,3,4,5-Tetrahydrodipicolinate + NAD+ + H2O <=> (2S,4S)-4-Hydroxy-2,3,4,5-tetrahydrodipicolinate + NADH + H+ (R04198, EC 1.17.1.8). Catalysed by 4-hydroxy-tetrahydrodipicolinate reductase: dapB (FIU89_00175).
  2,3,4,5-Tetrahydrodipicolinate <=> (2S,4S)-4-Hydroxy-2,3,4,5-tetrahydrodipicolinate. 2,3,4,5-Tetrahydrodipicolinate + NADP+ + H2O <=> (2S,4S)-4-Hydroxy-2,3,4,5-tetrahydrodipicolinate + NADPH + H+ (R04199, EC 1.17.1.8). Catalysed by 4-hydroxy-tetrahydrodipicolinate reductase: dapB.
  2,3,4,5-Tetrahydrodipicolinate <=> N-Succinyl-2-L-amino-6-oxoheptanedioate. Succinyl-CoA + 2,3,4,5-Tetrahydrodipicolinate + H2O <=> CoA + N-Succinyl-2-L-amino-6-oxoheptanedioate (R04365, EC 2.3.1.117). Catalysed by 2,3,4,5-tetrahydropyridine-2,6-dicarboxylate N-succinyltransferase: dapD (FIU89_01860).
  N-Succinyl-LL-2,6-diaminoheptanedioate <=> N-Succinyl-2-L-amino-6-oxoheptanedioate. N-Succinyl-LL-2,6-diaminoheptanedioate + 2-Oxoglutarate <=> N-Succinyl-2-L-amino-6-oxoheptanedioate + L-Glutamate (R04475, EC 2.6.1.17). Catalysed by acetylornithine/N-succinyldiaminopimelate aminotransferase: argD (FIU89_03075).
  3-Sulfocatechol <=> 2-Hydroxymuconate. 3-Sulfocatechol + Oxygen + H2O <=> 2-Hydroxymuconate + Sulfite (R07795, EC 1.13.11.2). Catalysed by catechol 2,3-dioxygenase: catE.
  Ethanol <=> Acetaldehyde. Ethanol + 2 Ferricytochrome c <=> 2 Ferrocytochrome c + Acetaldehyde + 2 H+ (R05198, EC 1.1.2.8). Catalysed by alcohol dehydrogenase (cytochrome c): qedA (FIU89_03675).
  2-Chloroethanol <=> Chloroacetaldehyde. 2-Chloroethanol + 2 Ferricytochrome c <=> Chloroacetaldehyde + 2 Ferrocytochrome c + 2 H+ (R05285, EC 1.1.2.8). Catalysed by alcohol dehydrogenase (cytochrome c): qedA.
  Chloroacetaldehyde <=> Chloroacetic acid. Chloroacetaldehyde + NAD+ + H2O <=> Chloroacetic acid + NADH + H+ (R05286, EC 1.2.1.3). Catalysed by aldehyde dehydrogenase (NAD+): aldA1, aldA2, aldA3, gbsA, ald1.
  Chloroacetic acid <=> Glycolate. Chloroacetic acid + H2O <=> Glycolate + Hydrochloric acid (R05287, EC 3.8.1.2, 3.8.1.3). Catalysed by 2-haloacid dehalogenase: dehH1 (FIU89_05275), hdl_IVa (FIU89_13415); haloacetate dehalogenase: dehH2 (FIU89_08425).
  trans-3-Chloro-2-propene-1-ol <=> trans-3-Chloroallyl aldehyde. trans-3-Chloro-2-propene-1-ol + NAD+ <=> trans-3-Chloroallyl aldehyde + NADH + H+ (R05233, EC 1.1.1.1). Catalysed by S-(hydroxymethyl)glutathione dehydrogenase / alcohol dehydrogenase: frmA, flhA.
  trans-3-Chloroallyl aldehyde <=> trans-3-Chloroacrylic acid. trans-3-Chloroallyl aldehyde + H2O <=> trans-3-Chloroacrylic acid + 2 H+ (R05237, EC 1.2.1.3). Catalysed by aldehyde dehydrogenase (NAD+): aldA1, aldA2, aldA3, gbsA, ald1.
  cis-3-Chloro-2-propene-1-ol <=> cis-3-Chloroallyl aldehyde. cis-3-Chloro-2-propene-1-ol + NAD+ <=> cis-3-Chloroallyl aldehyde + NADH + H+ (R05234, EC 1.1.1.1). Catalysed by S-(hydroxymethyl)glutathione dehydrogenase / alcohol dehydrogenase: frmA, flhA.
  cis-3-Chloroallyl aldehyde <=> cis-3-Chloroacrylic acid. cis-3-Chloroallyl aldehyde + H2O <=> cis-3-Chloroacrylic acid + 2 H+ (R05238, EC 1.2.1.3). Catalysed by aldehyde dehydrogenase (NAD+): aldA1, aldA2, aldA3, gbsA, ald1.
  3-Vinylcatechol <=> 2-Hydroxy-6-oxoocta-2,4,7-trienoate. 3-Vinylcatechol + Oxygen <=> 2-Hydroxy-6-oxoocta-2,4,7-trienoate (R05404, EC 1.13.11.2). Catalysed by catechol 2,3-dioxygenase: catE.
  Benzoylacetyl-CoA <=> Benzoyl-CoA. Benzoylacetyl-CoA + CoA <=> Benzoyl-CoA + Acetyl-CoA (R05506, EC 2.3.1.16). Catalysed by acetyl-CoA acyltransferase: fadA2.
  Phenylpropanoate <=> cis-3-(Carboxy-ethyl)-3,5-cyclo-hexadiene-1,2-diol. Phenylpropanoate + Oxygen + NADH + H+ <=> cis-3-(Carboxy-ethyl)-3,5-cyclo-hexadiene-1,2-diol + NAD+ (R06782, EC 1.14.12.19). Catalysed by 3-phenylpropionate/trans-cinnamate dioxygenase ferredoxin reductase component: fdr.
  4-Chlorocatechol <=> 5-Chloro-2-hydroxymuconic semialdehyde. 4-Chlorocatechol + Oxygen <=> 5-Chloro-2-hydroxymuconic semialdehyde (R05406, EC 1.13.11.2). Catalysed by catechol 2,3-dioxygenase: catE.
  Biuret <=> Urea-1-carboxylate. Biuret + H2O <=> Urea-1-carboxylate + Ammonia (R05563, EC 3.5.1.84). Catalysed by biuret amidohydrolase: rutB2 (FIU89_05155).
  Trimethylamine N-oxide <=> Trimethylamine. Trimethylamine + NADPH + H+ + Oxygen <=> Trimethylamine N-oxide + NADP+ + H2O (R05623, EC 1.14.13.148). Catalysed by trimethylamine monooxygenase: hapE (FIU89_06135).
  1-Hydroxymethylnaphthalene <=> 1-Naphthaldehyde. 1-Hydroxymethylnaphthalene + NAD+ <=> 1-Naphthaldehyde + NADH + H+ (R06917, EC 1.1.1.1). Catalysed by S-(hydroxymethyl)glutathione dehydrogenase / alcohol dehydrogenase: frmA, flhA.
  (2-Naphthyl)methanol <=> 2-Naphthaldehyde. (2-Naphthyl)methanol + NAD+ <=> 2-Naphthaldehyde + NADH + H+ (R06927, EC 1.1.1.1). Catalysed by S-(hydroxymethyl)glutathione dehydrogenase / alcohol dehydrogenase: frmA, flhA.
  Phenylacetonitrile <=> 2-Phenylacetamide. Phenylacetonitrile + H2O <=> 2-Phenylacetamide (R07854, EC 4.2.1.84). Catalysed by nitrile hydratase subunit beta: nthB.
  2-Phenylacetamide <=> Phenylacetic acid. 2-Phenylacetamide + H2O <=> Phenylacetic acid + Ammonia (R02540, EC 3.5.1.4). Catalysed by amidase: aam1, nylA, amiE.
  Bromoxynil <=> 3,5-Dibromo-4-hydroxybenzamide. Bromoxynil + H2O <=> 3,5-Dibromo-4-hydroxybenzamide (R07780, EC 4.2.1.84). Catalysed by nitrile hydratase subunit beta: nthB.
  3-Hydroxy-5-oxohexanoate <=> 3-Hydroxy-5-oxohexanoyl-CoA. 3-Hydroxy-5-oxohexanoate + Acetyl-CoA <=> 3-Hydroxy-5-oxohexanoyl-CoA + Acetate (R07832, EC 2.8.3.8). Catalysed by acetate CoA/acetoacetate CoA-transferase alpha subunit: scoA (FIU89_05735).
  Benzonitrile <=> Benzamide. Benzonitrile + H2O <=> Benzamide (R05596, EC 4.2.1.84). Catalysed by nitrile hydratase subunit beta: nthB.
  Benzamide <=> Benzoate. Benzamide + H2O <=> Benzoate + Ammonia (R05590, EC 3.5.1.4). Catalysed by amidase: aam1, nylA, amiE.
  2,4-Diamino-6-nitrotoluene <=> 2,4-Diamino-6-hydroxylaminotoluene (R08034, EC 1.12.99.6). Catalysed by hydrogenase large subunit: hoxL (FIU89_11400); hydrogenase small subunit: hoxK (FIU89_11395); uptake hydrogenase large subunit: FIU89_11385.
  D-erythro-3-Hydroxyaspartate <=> Glyoxylate + Glycine. D-erythro-3-Hydroxyaspartate <=> Glycine + Glyoxylate (R09718, EC 4.1.3.41). Catalysed by 3-hydroxy-D-aspartate aldolase: dhaa (FIU89_00860).
  D-erythro-3-Hydroxyaspartate <=> Iminoaspartate. D-erythro-3-Hydroxyaspartate <=> Iminoaspartate + H2O (R13464, EC 4.2.1.184). Catalysed by (3S)-3-hydroxy-D-aspartate dehydratase: psdht1 (FIU89_00855).
  3,24-Dioxocholest-4-en-26-oyl-CoA <=> 3-Oxochol-4-en-24-oyl-CoA. 3,24-Dioxocholest-4-en-26-oyl-CoA + CoA <=> 3-Oxochol-4-en-24-oyl-CoA + Propanoyl-CoA (R13467, EC 2.3.1.16). Catalysed by acetyl-CoA acyltransferase: fadA2.
  3,22-Dioxochol-4-en-24-oyl-CoA <=> 3-Oxopregnene-20-carboxyl-CoA. 3,22-Dioxochol-4-en-24-oyl-CoA + CoA <=> 3-Oxopregnene-20-carboxyl-CoA + Acetyl-CoA (R13471, EC 2.3.1.16). Catalysed by acetyl-CoA acyltransferase: fadA2.
  3-[(3aS,4S,5R,7aS)-5-Hydroxy-7a-methyl-1-oxooctahydro-1H-inden-4-yl]-3-oxopropanoyl-CoA <=> (3aS,4S,5R,7aS)-5-Hydroxy-7a-methyl-1-oxooctahydro-1H-indene-4-carboxyl-CoA + Acetyl-CoA. 3-[(3aS,4S,5R,7aS)-5-Hydroxy-7a-methyl-1-oxooctahydro-1H-inden-4-yl]-3-oxopropanoyl-CoA + CoA <=> (3aS,4S,5R,7aS)-5-Hydroxy-7a-methyl-1-oxooctahydro-1H-indene-4-carboxyl-CoA + Acetyl-CoA (R13479, EC 2.3.1.16). Catalysed by acetyl-CoA acyltransferase: fadA2.
  9-Carboxy-6-methyl-3,7-dioxononanoyl-CoA <=> 7-Carboxy-4-methyl-5-oxoheptanoyl-CoA. 9-Carboxy-6-methyl-3,7-dioxononanoyl-CoA + CoA <=> 7-Carboxy-4-methyl-5-oxoheptanoyl-CoA + Acetyl-CoA (R13483, EC 2.3.1.16). Catalysed by acetyl-CoA acyltransferase: fadA2.

Other genes on the map
  fldA1 (FIU89_00420): alpha-methylacyl-CoA racemase [K01796; EC 5.1.99.4]
  kce2 (FIU89_07455): 3-oxoadipate:acetyl-CoA acetyltransferase [K27848; EC 2.3.1.318]

Modules complete in this genome
  Ectoine biosynthesis, aspartate => ectoine (M00033)
  Pentose phosphate pathway (Pentose phosphate cycle) (M00004)
  Pentose phosphate pathway, oxidative phase, glucose-6P => ribulose-5P (M00006)
  Pentose phosphate pathway, non-oxidative phase, fructose-6P => ribose-5P (M00007)
  Ethylmalonyl pathway (M00373)
  Sulfur oxidation, SOX system, thiosulfate => sulfate (M00595)
  Phosphate acetyltransferase-acetate kinase pathway, acetyl-CoA => acetate (M00579)
  CAM (Crassulacean acid metabolism), dark (M00168)
  CAM (Crassulacean acid metabolism), light (M00169)

Related pathways
  Glycolysis / Gluconeogenesis; Citrate cycle (TCA cycle); Pentose phosphate pathway; Fructose and mannose metabolism; Ascorbate and aldarate metabolism; Purine metabolism; Glycine, serine and threonine metabolism; Lysine biosynthesis; Lysine degradation; Tyrosine metabolism; Phenylalanine metabolism; Chlorocyclohexane and chlorobenzene degradation; Benzoate degradation; Phosphonate and phosphinate metabolism; Inositol phosphate metabolism; Pyruvate metabolism; Xylene degradation; Chloroalkane and chloroalkene degradation; Naphthalene degradation; Aminobenzoate degradation; Glyoxylate and dicarboxylate metabolism; Styrene degradation; Methane metabolism; Carbon fixation by Calvin cycle; Other carbon fixation pathways; Vitamin B6 metabolism; Nicotinate and nicotinamide metabolism; Atrazine degradation; Limonene degradation; Pinene, camphor and geraniol degradation; Nitrogen metabolism; Sulfur metabolism; Caprolactam degradation
